One subsystem of KBase model GCF_000612485.1, a genome-scale metabolic model of Bordetella holmesii ATCC 51541: 14 reactions and 12 genes.
The model file names no subsystems; reactions are grouped by the subsystem or pathway that their identifiers have in BiGG, VMH, KEGG or MetaCyc, so a group may be only a fragment of its pathway.

1. acetyl-CoA:L-serine O-acetyltransferase, EC 2.3.1.30
   Acetyl-CoA + L-Serine -> CoA + O-Acetyl-L-serine  (cytosol)
   Genes: D560_RS12705

2. Methylthioadenosine methylthioribohydrolase, EC 3.2.2.16, 3.2.2.9
   H2O + 5-Methylthioadenosine <-> Adenine + 5-Methylthio-D-ribose  (cytosol)
   Genes: D560_RS05560

3. S-Adenosyl-L-homocysteine homocysteinylribohydrolase, EC 3.2.2.9
   H2O + S-Adenosyl-homocysteine <-> Adenine + S-Ribosylhomocysteine  (cytosol)
   Genes: D560_RS05560

4. L-Cysteine hydrogen-sulfide-lyase (deaminating; pyruvate-forming), EC 4.1.99.1, 4.4.1.1, 4.4.1.28
   H2O + L-Cysteine <-> NH3 + Pyruvate + H+ + H2S  (cytosol)
   Genes: D560_RS06830

5. O4-succinyl-L-homoserine:hydrogen sulfide S-(3-amino-3-carboxypropyl)transferase, EC 2.5.1.-, 2.5.1.48
   H2S + O-Succinyl-L-homoserine -> Succinate + Homocysteine  (cytosol)
   Genes: D560_RS12030 and D560_RS04385

6. 5-Methyltetrahydropteroyltri-L-glutamate:L-homocysteine S-methyltransferase, EC 2.1.1.14
   Homocysteine + 5-Methyltetrahydropteroyltri-L-glutamate <-> L-Methionine + Tetrahydropteroyltri-L-glutamate  (cytosol)
   Genes: D560_RS14280

7. ATP:L-methionine S-adenosyltransferase, EC 2.5.1.6
   H2O + ATP + L-Methionine -> Phosphate + PPi + S-Adenosyl-L-methionine + H+  (cytosol)
   Genes: D560_RS05685

8. L-methionine:oxidized-thioredoxin S-oxidoreductase, EC 1.8.4.13, 1.8.4.14
   H2O + L-Methionine + trdox <-> L-Methionine S-oxide + trdrd  (cytosol)
   Genes: D560_RS09680

9. O-acetyl-L-homoserine acetate-lyase (L-homocysteine forming)
   H2S2O3 + O-Acetyl-L-homoserine + trdrd -> Acetate + H+ + Sulfite + Homocysteine + trdox  (cytosol)
   Genes: D560_RS12030 and D560_RS04385

10. 5-Methyltetrahydrofolate:L-homocysteine S-methyltransferase, EC 2.1.1.13
   Homocysteine + 5-Methyltetrahydrofolate <-> L-Methionine + Tetrahydrofolate  (cytosol)
   Genes: D560_RS08605

11. 2-keto-4-methylthiobutyrate transamination, EC 2.6.1.5, 2.6.1.57
   L-Glutamate + 4-methylthio 2-oxobutyrate <-> 2-Oxoglutarate + L-Methionine  (cytosol)
   Genes: D560_RS06260

12. S-Adenosyl-L-homocysteine hydrolase, EC 3.3.1.1
   H2O + S-Adenosyl-homocysteine <-> Homocysteine + Adenosine  (cytosol)
   Genes: D560_RS05660

13. O-acetyl-L-homoserine:hydrogen sulfide S-(3-amino-3-carboxypropyl)transferase, EC 2.5.1.49, 4.2.99.10
   H2S + O-Acetyl-L-homoserine -> Acetate + Homocysteine  (cytosol)
   Genes: D560_RS12030 and D560_RS04385

14. Acetyl-CoA:L-homoserine O-acetyltransferase, EC 2.3.1.31
   Acetyl-CoA + L-Homoserine -> CoA + O-Acetyl-L-homoserine  (cytosol)
   Genes: D560_RS08135

Subsystem: Cysteine and methionine metabolism